Methionine and cysteine metabolism in Campylobacter jejuni subsp jejuni P854
Subsystem of AGORA2 Campylobacter jejuni subsp jejuni P854, a genome-scale metabolic model of Campylobacter jejuni subsp jejuni P854, version 2.01. It holds 14 reactions and 13 genes.

reaction | equation | compartment | EC | gene rule | PMID
Adenosylhomocysteinase | S-Adenosyl-L-homocysteine + H2O <-> Adenosine + L-homocysteine | cytosol | 3.3.1.1 | - | -
cystathionine b-lyase | L-cystathionine + H2O -> L-homocysteine + Ammonium + Pyruvate | cytosol | 4.4.1.8 | WP_044260658.1 or IB90_RS02465 or IB90_RS02460 | -
3-Mercaptolactate:NAD+ Oxidoreductase | 3-Mercaptolactate + NAD+ <-> H+ + 3-mercaptopyruvate + NADH | cytosol | 1.1.1.27 | IB90_RS03870 or WP_002884440.1 | -
3-Mercaptopyruvate:Cyanide Sulfurtransferase | 3-mercaptopyruvate + Sulfite -> Pyruvate + thiosulfate(2-) | cytosol | 2.8.1.2 | WP_002884213.1 or IB90_RS08630 | -
cysteine synthase (Thiosulfate) | O-Acetyl-L-serine + Reduced thioredoxin + thiosulfate(2-) <-> Acetate + L-cysteine + H+ + Sulfite + Oxidized thioredoxin | cytosol | 2.5.1.47 | IB90_RS03350 | -
Cysteine Desulfhydrase | L-cysteine + H2O -> Hydrogen sulfide + Ammonium + Pyruvate | cytosol | 4.4.1.1 | WP_044260658.1 or IB90_RS02460 or IB90_RS02465 | -
cysteine synthase | O-Acetyl-L-serine + Hydrogen sulfide -> Acetate + L-cysteine + H+ | cytosol | 2.5.1.47 | IB90_RS03350 | -
L-methionine-S-oxide reductase, reversible | L-Methionine Sulfoxide + Reduced thioredoxin <-> H2O + L-methionine + Oxidized thioredoxin | cytosol | 1.8.4.13, 1.8.4.14 | IB90_RS05315 | -
Methionine Adenosyltransferase | ATP + H2O + L-methionine -> S-Adenosyl-L-methionine + phosphate + Diphosphate | cytosol | 2.5.1.6 | IB90_RS01825 | -
S-adenosyl-L-methionine:S-adenosyl-L-methionine 3-amino-3-carboxypropyltransferase | 3 S-Adenosyl-L-methionine <-> 3 5-Methylthioadenosine + 4 H+ + Nicotianamine | cytosol | - | IB90_RS03350 | -
3-Mercaptopyruvate Sulfurtransferase | hydrogen cyanide + 3-mercaptopyruvate -> H+ + Pyruvate + thiocyanate | cytosol | 2.8.1.2 | IB90_RS08630 or WP_002884213.1 | -
Serine acetyltransferase (EC 2.3.1.30) | Acetyl-CoA + L-serine -> O-Acetyl-L-serine + CoA | cytosol | 2.3.1.30 | IB90_RS02195 | -
Sulfate reductase | 2 Ferrocytochrome C + 2 H+ + sulfate -> 2 Ferricytochrome c + H2O + Sulfite | cytosol | 1.8.2.1 | WP_002877509.1 | -
L-Serine Ammonia-Lyase Ec:4.3.1.17 | L-serine -> Ammonium + Pyruvate | cytosol | 4.3.1.17 | IB90_RS08320 and IB90_RS08320 | -